# Cardiolipin Biosynthesis CL(18:1(9Z)/20:5(5Z,8Z,11Z,14Z,17Z)/22:5(4Z,7Z,10Z,13Z,16Z)/18:1(9Z)) (SMP0215873, PW217566)

Organism: Homo sapiens
Category: Metabolite Pathway / Metabolic

## Summary
Cardiolipin (CL) is an important component of the inner mitochondrial membrane where it constitutes about 20% of the total lipid composition. It is essential for the optimal function of numerous enzymes that are involved in mitochondrial energy metabolism (Wikipedia). Cardiolipin biosynthesis occurs mainly in the mitochondria, but there also exists an alternative synthesis route for CDP-diacylglycerol that takes place in the endoplasmic reticulum. This second route may supplement this pathway. All membrane-localized enzymes are coloured dark green in the image. First, dihydroxyacetone phosphate (or glycerone phosphate) from glycolysis is used by the cytosolic enzyme glycerol-3-phosphate dehydrogenase [NAD(+)] to synthesize sn-glycerol 3-phosphate. Second, the mitochondrial outer membrane enzyme glycerol-3-phosphate acyltransferase esterifies an acyl-group to the sn-1 position of sn-glycerol 3-phosphate to form 1-acyl-sn-glycerol 3-phosphate (lysophosphatidic acid or LPA). Third, the enzyme 1-acyl-sn-glycerol-3-phosphate acyltransferase converts LPA into phosphatidic acid (PA or 1,2-diacyl-sn-glycerol 3-phosphate) by esterifying an acyl-group to the sn-2 position of the glycerol backbone. PA is then transferred to the inner mitochondrial membrane to continue cardiolipin synthesis. Fourth, magnesium-dependent phosphatidate cytidylyltransferase catalyzes the conversion of PA into CDP-diacylglycerol. Fifth, CDP-diacylglycerol--glycerol-3-phosphate 3-phosphatidyltransferase synthesizes phosphatidylglycerophosphate (PGP). Sixth, phosphatidylglycerophosphatase and protein-tyrosine phosphatase dephosphorylates PGP to form phosphatidylglycerol (PG). Last, cardiolipin synthase catalyzes the synthesis of cardiolipin by transferring a phosphatidyl group from a second CDP-diacylglycerol to PG. It requires a divalent metal cation cofactor.

## Reactions among these elements
1. Dihydroxyacetone phosphate + NADH => Glycerol 3-phosphate + NAD; enzyme: Glycerol-3-phosphate dehydrogenase [NAD(+)], cytoplasmic (GPD1)
2. CDP-DG(18:1(9Z)/20:5(5Z,8Z,11Z,14Z,17Z)) + Glycerol 3-phosphate => PGP(18:1(9Z)/20:5(5Z,8Z,11Z,14Z,17Z)) + Cytidine monophosphate; enzyme: CDP-diacylglycerol--glycerol-3-phosphate 3-phosphatidyltransferase, mitochondrial
3. Oleoyl-CoA + Glycerol 3-phosphate => Coenzyme A + LysoPA(18:1(9Z)/0:0); enzyme: Glycerol-3-phosphate acyltransferase (GPAM), glycerol-3-phosphate acyltransferase
4. LysoPA(18:1(9Z)/0:0) + Eicosapentaenoyl-CoA => Coenzyme A + PA(18:1(9Z)/20:5(5Z,8Z,11Z,14Z,17Z)); enzyme: 1-Acyl-sn-glycerol-3-phosphate acyltransferase epsilon

## Proteins
Glycerol-3-phosphate dehydrogenase [NAD(+)], cytoplasmic (GPD1, P21695); 1-Acyl-sn-glycerol-3-phosphate acyltransferase epsilon (AGPAT5, Q9NUQ2); Phosphatidate cytidylyltransferase 2 (CDS2, O95674); CDP-diacylglycerol--glycerol-3-phosphate 3-phosphatidyltransferase, mitochondrial (PGS1, Q32NB8); Phosphatidylglycerophosphatase and protein-tyrosine phosphatase 1 (PTPMT1, Q8WUK0); Cardiolipin synthase (CRLS1, Q9UJA2); Glycerol-3-phosphate acyltransferase

## Genes in the diagram
GPAM

## Metabolites
CDP-DG(18:1(9Z)/20:5(5Z,8Z,11Z,14Z,17Z)); CDP-DG(22:5(4Z,7Z,10Z,13Z,16Z)/18:1(9Z)); Coenzyme A; Cytidine monophosphate; Cytidine triphosphate; Dihydroxyacetone phosphate; Eicosapentaenoyl-CoA; Glycerol 3-phosphate; Hydrogen Ion; LysoPA(18:1(9Z)/0:0); NAD; NADH; Oleoyl-CoA; PA(18:1(9Z)/20:5(5Z,8Z,11Z,14Z,17Z)); PG(16:0/16:0); PGP(18:1(9Z)/20:5(5Z,8Z,11Z,14Z,17Z)); Phosphate; Pyrophosphate; Water

## References
PMID 16678169, PMID 21173190, PMID 22409430, PMID 18238778, PMID 16460752, PMID 24549054, PMID 7772607, PMID 14702039, PMID 17974005